Fatty acid synthesis in Acidaminococcus fermentans DSM 20731
Subsystem of EMBL GEMs Acidaminococcus fermentans DSM 20731, a genome-scale metabolic model of Acidaminococcus fermentans DSM 20731. It holds 3 reactions.
The model file names no subsystems; reactions are grouped by the subsystem or pathway that their identifiers have in BiGG, VMH, KEGG or MetaCyc, so a group may be only a fragment of its pathway.

1. Fatty acid biosynthesis (n-C10:0)
   Acetoacetyl-ACP + 11 H+ + 3 Malonyl-[acyl-carrier protein] + 8 Nicotinamide adenine dinucleotide phosphate - reduced => 3 Acyl carrier protein + 3 CO2 + Decanoyl-ACP (n-C10:0ACP) + 4 H2O + 8 Nicotinamide adenine dinucleotide phosphate  (cytosol)

2. Fatty acid biosynthesis (n-C12:0)
   Decanoyl-ACP (n-C10:0ACP) + 3 H+ + Malonyl-[acyl-carrier protein] + 2 Nicotinamide adenine dinucleotide phosphate - reduced => Acyl carrier protein + CO2 + Dodecanoyl-ACP (n-C12:0ACP) + H2O + 2 Nicotinamide adenine dinucleotide phosphate  (cytosol)

3. Fatty acid biosynthesis (n-C18:1)
   2 H+ + Malonyl-[acyl-carrier protein] + Nicotinamide adenine dinucleotide phosphate - reduced + Palmitoyl-ACP (n-C16:0ACP) => Acyl carrier protein + CO2 + H2O + Nicotinamide adenine dinucleotide phosphate + Cis-octadec-11-enoyl-[acyl-carrier protein] (n-C18:1)  (cytosol)